One subsystem of AGORA 1.03 Escherichia sp. 4_1_40B, a genome-scale metabolic model of Escherichia sp. 4_1_40B: 3 reactions and 6 genes.

- 2 proton + 2 superoxide -> Hydrogen peroxide + O2 in the cytosol. Superoxide Dismutase (EC 1.15.1.1), encoded by 457401.3.peg.403 or 457401.3.peg.415 or 457401.3.peg.4490.
- Hydrogen peroxide + Reduced thioredoxin -> 2 Water + Oxidized thioredoxin in the cytosol. hydrogen peroxide reductase (thioredoxin) (EC 1.11.1.15, 1.11.1.16), encoded by 457401.3.peg.4566.
- 2 Hydrogen peroxide -> 2 Water + O2 in the cytosol. Hydrogen-Peroxide:Hydrogen-Peroxide Oxidoreductase Ec:1.11.1.6, encoded by 457401.3.peg.327 or 457401.3.peg.4451.

Subsystem: ROS detoxification